Vitamin B6 metabolism in Escherichia coli O157 H7 str EC1212
Subsystem of AGORA2 Escherichia coli O157 H7 str EC1212, a genome-scale metabolic model of Escherichia coli O157 H7 str EC1212, version 2.01. It holds 14 reactions and 15 genes.

1. Erythrose 4-phosphate dehydrogenase, EC 1.2.1.72
   D-Erythrose 4-phosphate + H2O + NAD+ <-> 4-Phospho-D-erythronate + 2 H+ + NADH  (cytosol)
   Genes: (ECOD_RS10020 or ECOD_RS02640) or ECOD_RS05755

2. Erythronate 4-phosphate (4per) dehydrogenase, EC 1.1.1.290
   4-Phospho-D-erythronate + NAD+ <-> H+ + NADH + 2-Oxo-3-hydroxy-4-phosphobutanoate  (cytosol)
   Genes: 941435.3.1016_3.peg

3. O-Phospho-4-hydroxy-L-threonine:2-oxoglutarate aminotransferase, EC 2.6.1.52
   L-glutamate + 2-Oxo-3-hydroxy-4-phosphobutanoate <-> 2-Oxoglutarate + O-Phospho-4-hydroxy-L-threonine  (cytosol)
   Genes: 941435.3.527.peg

4. 4-Hydroxy-L-threonine synthase, EC 4.2.3.1
   H2O + O-Phospho-4-hydroxy-L-threonine -> 4-Hydroxy-L-threonine + phosphate  (cytosol)
   Genes: ECOD_RS16360

5. NAD-dependent threonine 4-phosphate dehydrogenase, EC 1.1.1.262
   NAD+ + O-Phospho-4-hydroxy-L-threonine <-> 2-Amino-3-oxo-4-phosphonooxybutyrate + H+ + NADH  (cytosol)
   Genes: 941435.3.1839_6.peg

6. 4-hydroxythreonine-4-phosphate dehydrogenase, EC 1.1.1.262
   2-Amino-3-oxo-4-phosphonooxybutyrate + H+ -> 3-Amino-2-oxopropyl phosphate + CO2  (cytosol)

7. pyridoxine 5-phosphate synthase, EC 2.6.99.2
   3-Amino-2-oxopropyl phosphate + 1-deoxy-D-xylulose 5-phosphate -> 2 H2O + H+ + Pyridoxine 5-phosphate + phosphate  (cytosol)
   Genes: 941435.3.3881.peg

8. Pyridoxine 5-Phosphate Oxidase, EC 1.4.3.5
   O2 + Pyridoxine 5-phosphate -> Hydrogen peroxide + Pyridoxal 5-phosphate  (cytosol)
   Genes: 941435.3.4809.peg

9. Pyridoxal 5-Phosphate Phosphatase, EC 3.1.3.74
   H2O + Pyridoxal 5-phosphate -> phosphate + Pyridoxal  (cytosol)
   Genes: 941435.3.423_16.peg

10. Pyridoxal Kinase, EC 2.7.1.35
   ATP + Pyridoxal -> ADP + H+ + Pyridoxal 5-phosphate  (cytosol)
   Genes: 941435.3.3733_11.peg or 941435.3.4807_11.peg

11. pyridoxine 5-phosphate oxidase (anaerboic, EC 1.4.3.5
   NAD+ + Pyridoxine 5-phosphate -> H+ + NADH + Pyridoxal 5-phosphate  (cytosol)

12. Pyridoxamine Kinase, EC 2.7.1.35
   ATP + Pyridoxamine -> ADP + H+ + Pyridoxamine 5-phosphate  (cytosol)
   Genes: ECOD_RS08140 or ECOD_RS03355

13. Pyridoxamine 5-Phosphate Oxidase, EC 1.4.3.5
   H2O + O2 + Pyridoxamine 5-phosphate -> Hydrogen peroxide + Ammonium + Pyridoxal 5-phosphate  (cytosol)
   Genes: ECOD_RS03345

14. Pyridoxine Kinase, EC 2.7.1.35
   ATP + Pyridoxine -> ADP + H+ + Pyridoxine 5-phosphate  (cytosol)
   Genes: ECOD_RS03355 or ECOD_RS08140